AGORA2 Blautia nov ERR2230099: Pyrimidine catabolism
Organism: Blautia nov ERR2230099
10 reactions and 7 genes.

1. Cytosine Deaminase, EC 3.5.4.1
   cytosine + H2O + H+ → Ammonium + uracil  (cytosol)
   Genes: ERR2230099.contigs.RAST.CDS.2805
   Rhea 20608; KEGG R00974; MetaNetX MNXR96927

2. Pyrimidine-Nucleoside Phosphorylase (Uracil), EC 2.4.2.2, 2.4.2.3
   phosphate + Uridine ⇌ alpha-D-Ribose 1-phosphate + uracil  (cytosol)
   Genes: ERR2230099.contigs.RAST.CDS.102
   Rhea 24391; KEGG R01876; MetaNetX MNXR103377

3. Cytidine Deaminase, EC 3.5.4.5
   Cytidine + H2O + H+ → Ammonium + Uridine  (cytosol)
   Genes: ERR2230099.contigs.RAST.CDS.3052
   Rhea 16072; KEGG R01878; MetaNetX MNXR97039

4. DCMP Deaminase, EC 3.5.4.12
   dCMP + H2O + H+ ⇌ dUMP + Ammonium  (cytosol)
   Genes: ERR2230099.contigs.RAST.CDS.3531
   Rhea 22927; KEGG R01663; MetaNetX MNXR97185

5. Deoxycytidine Deaminase, EC 3.5.4.5
   Deoxycytidine + H2O + H+ → Deoxyuridine + Ammonium  (cytosol)
   Genes: ERR2230099.contigs.RAST.CDS.3052
   Rhea 13436; KEGG R02485; MetaNetX MNXR97207

6. Dihydropyrimidinase (5, 6-Dihydrouracil), EC 3.5.2.2
   5,6-dihydrouracil + H2O → N-carbamoyl-beta-alaninate + H+  (cytosol)
   Genes: ERR2230099.contigs.RAST.CDS.2163
   Rhea 16124; KEGG R02269; MetaNetX MNXR97432

7. Dihydropyrimidinase (Dihydrothymine), EC 3.5.2.2
   5,6-dihydrothymine + H2O → 3-Ureidoisobutyrate + H+  (cytosol)
   Genes: ERR2230099.contigs.RAST.CDS.2163
   MetaNetX MNXR97433

8. DUTP Diphosphatase, EC 3.6.1.-, 3.6.1.23, 3.6.1.9
   dUTP + H2O → dUMP + H+ + Diphosphate  (cytosol)
   Genes: ERR2230099.contigs.RAST.CDS.2320
   Rhea 10251; KEGG R02100; MetaNetX MNXR97822

9. 5-Methylcytosine aminohydrolase, EC 3.5.4.1
   5-Methylcytosine + H2O + H+ → Ammonium + Thymine  (cytosol)
   Genes: ERR2230099.contigs.RAST.CDS.2805
   MetaNetX MNXR83288

10. P1,P4-Bis(5-nucleosyl)-tetraphosphate nucleotidohydrolase, EC 3.6.1.17
   H2O + P1,P4-Bis(5-uridyl) tetraphosphate; UppppU ⇌ 2 H+ + UMP + UTP  (cytosol)
   Genes: ERR2230099.contigs.RAST.CDS.2539
   MetaNetX MNXR73713